One subsystem of 2702.151 (emmamglass/bacterialvaginosis_interactions), a genome-scale metabolic model of Gardnerella vaginalis: 4 reactions and 4 genes.
The model file names no subsystems; reactions are grouped by the subsystem or pathway that their identifiers have in BiGG, VMH, KEGG or MetaCyc, so a group may be only a fragment of its pathway.
Gene identifiers with a prefix, such as gva:HMPREF0424_0663, appear to be sequence matches in KEGG and can belong to other species.

reaction | equation | compartment | EC | gene rule | PMID
2-Hydroxybutyrate:NAD+ oxidoreductase | 2-Hydroxybutyrate + NAD <-> NADH + H+ + 2-Oxobutyrate | cytosol | 1.1.1.27 | gva:HMPREF0424_0663 | -
2-Oxobutanoate formate lyase | 2-Oxobutyrate + CoA <-> Formate + Propionyl-CoA | cytosol | 2.3.1.-, 2.3.1.54 | gva:HMPREF0424_0886 | -
PTAALT-RXN | Propionyl-CoA + Phosphate <-> Propionyl phosphate + CoA | cytosol | 2.3.1.-, 2.3.1.222, 2.3.1.8 | gva:HMPREF0424_0624 | -
ATP:propanoate phosphotransferase | Propionate + ATP <-> ADP + Propionyl phosphate | cytosol | 2.7.2.1, 2.7.2.15 | gva:HMPREF0424_0623 | -

Subsystem: Propanoate metabolism